# Biosynthesis of amino acids - Roseivivax marinus
KEGG pathway rmh01230
Organism: Roseivivax marinus (Prokaryotes > Bacteria > Alphaproteobacteria > Roseivivax)
Genes are placed on KEGG's reference pathway by orthology. The organism may not use every step.
Class: Pathway map

## Valine/isoleucine biosynthesis, pyruvate => valine / 2-oxobutanoate => isoleucine (module M00019, complete in this genome)
1) Pyruvate => (S)-2-Acetolactate. (S)-2-Acetolactate + CO2 <=> 2 Pyruvate (R00226, EC 2.2.1.6). Catalysed by acetolactate synthase I/II/III large subunit: LVO79_06665, LVO79_11220; acetolactate synthase I/III small subunit: ilvN (LVO79_06660).
2) (S)-2-Acetolactate <=> 3-Hydroxy-3-methyl-2-oxobutanoic acid (R05071, EC 1.1.1.86). Catalysed by ketol-acid reductoisomerase: ilvC (LVO79_08755).
3) 3-Hydroxy-3-methyl-2-oxobutanoic acid => (R)-2,3-Dihydroxy-3-methylbutanoate. (R)-2,3-Dihydroxy-3-methylbutanoate + NADP+ <=> 3-Hydroxy-3-methyl-2-oxobutanoic acid + NADPH + H+ (R04440, EC 1.1.1.86). Catalysed by ketol-acid reductoisomerase: ilvC.
- Alternative to steps 2-3: (S)-2-Acetolactate => (R)-2,3-Dihydroxy-3-methylbutanoate. (R)-2,3-Dihydroxy-3-methylbutanoate + NADP+ <=> (S)-2-Acetolactate + NADPH + H+ (R04439, EC 1.1.1.86). Catalysed by ketol-acid reductoisomerase: ilvC.
4) (R)-2,3-Dihydroxy-3-methylbutanoate => 3-Methyl-2-oxobutanoic acid. (R)-2,3-Dihydroxy-3-methylbutanoate <=> 3-Methyl-2-oxobutanoic acid + H2O (R04441, EC 4.2.1.9). Catalysed by dihydroxy-acid dehydratase: ilvD (LVO79_17595).
5) 3-Methyl-2-oxobutanoic acid <=> L-Valine. L-Valine + 2-Oxoglutarate <=> 3-Methyl-2-oxobutanoic acid + L-Glutamate (R01214, EC 2.6.1.42). Catalysed by branched-chain amino acid aminotransferase: LVO79_12865, LVO79_14885, LVO79_15180.
6) New starting compound: 2-Oxobutanoate => (S)-2-Aceto-2-hydroxybutanoate. Pyruvate + 2-Oxobutanoate <=> (S)-2-Aceto-2-hydroxybutanoate + CO2 (R08648, EC 2.2.1.6). Catalysed by acetolactate synthase I/II/III large subunit: LVO79_06665, LVO79_11220; acetolactate synthase I/III small subunit: ilvN.
7) (S)-2-Aceto-2-hydroxybutanoate <=> (R)-3-Hydroxy-3-methyl-2-oxopentanoate (R05069, EC 1.1.1.86). Catalysed by ketol-acid reductoisomerase: ilvC.
8) (R)-3-Hydroxy-3-methyl-2-oxopentanoate => (R)-2,3-Dihydroxy-3-methylpentanoate. (R)-2,3-Dihydroxy-3-methylpentanoate + NADP+ <=> (R)-3-Hydroxy-3-methyl-2-oxopentanoate + NADPH + H+ (R05068, EC 1.1.1.86). Catalysed by ketol-acid reductoisomerase: ilvC.
9) (R)-2,3-Dihydroxy-3-methylpentanoate => (S)-3-Methyl-2-oxopentanoic acid. (R)-2,3-Dihydroxy-3-methylpentanoate <=> (S)-3-Methyl-2-oxopentanoic acid + H2O (R05070, EC 4.2.1.9). Catalysed by dihydroxy-acid dehydratase: ilvD.
10) (S)-3-Methyl-2-oxopentanoic acid <=> L-Isoleucine. L-Isoleucine + 2-Oxoglutarate <=> (S)-3-Methyl-2-oxopentanoic acid + L-Glutamate (R02199, EC 2.6.1.42). Catalysed by branched-chain amino acid aminotransferase: LVO79_12865, LVO79_14885, LVO79_15180.

## Lysine biosynthesis, succinyl-DAP pathway, aspartate => lysine (module M00016, complete in this genome)
1) L-Aspartate => 4-Phospho-L-aspartate. ATP + L-Aspartate <=> ADP + 4-Phospho-L-aspartate (R00480, EC 2.7.2.4). Catalysed by aspartate kinase: LVO79_02960, LVO79_13455.
2) 4-Phospho-L-aspartate => L-Aspartate 4-semialdehyde. L-Aspartate 4-semialdehyde + Orthophosphate + NADP+ <=> 4-Phospho-L-aspartate + NADPH + H+ (R02291, EC 1.2.1.11). Catalysed by aspartate-semialdehyde dehydrogenase: LVO79_15880.
3) L-Aspartate 4-semialdehyde => (2S,4S)-4-Hydroxy-2,3,4,5-tetrahydrodipicolinate. L-Aspartate 4-semialdehyde + Pyruvate <=> (2S,4S)-4-Hydroxy-2,3,4,5-tetrahydrodipicolinate + H2O (R10147, EC 4.3.3.7). Catalysed by 4-hydroxy-tetrahydrodipicolinate synthase: dapA (LVO79_18075), LVO79_18955, LVO79_20405.
4) (2S,4S)-4-Hydroxy-2,3,4,5-tetrahydrodipicolinate => 2,3,4,5-Tetrahydrodipicolinate. 2,3,4,5-Tetrahydrodipicolinate + NAD+ + H2O <=> (2S,4S)-4-Hydroxy-2,3,4,5-tetrahydrodipicolinate + NADH + H+ (R04198, EC 1.17.1.8). Catalysed by 4-hydroxy-tetrahydrodipicolinate reductase: dapB (LVO79_14360). Alternatively: 2,3,4,5-Tetrahydrodipicolinate + NADP+ + H2O <=> (2S,4S)-4-Hydroxy-2,3,4,5-tetrahydrodipicolinate + NADPH + H+ (R04199, EC 1.17.1.8). Catalysed by 4-hydroxy-tetrahydrodipicolinate reductase: dapB.
5) 2,3,4,5-Tetrahydrodipicolinate => N-Succinyl-2-L-amino-6-oxoheptanedioate. Succinyl-CoA + 2,3,4,5-Tetrahydrodipicolinate + H2O <=> CoA + N-Succinyl-2-L-amino-6-oxoheptanedioate (R04365, EC 2.3.1.117). Catalysed by 2,3,4,5-tetrahydropyridine-2,6-dicarboxylate N-succinyltransferase: dapD (LVO79_15895).
6) N-Succinyl-2-L-amino-6-oxoheptanedioate => N-Succinyl-LL-2,6-diaminoheptanedioate. N-Succinyl-LL-2,6-diaminoheptanedioate + 2-Oxoglutarate <=> N-Succinyl-2-L-amino-6-oxoheptanedioate + L-Glutamate (R04475, EC 2.6.1.17). Catalysed by acetylornithine/N-succinyldiaminopimelate aminotransferase: LVO79_02690.
7) N-Succinyl-LL-2,6-diaminoheptanedioate => LL-2,6-Diaminoheptanedioate. N-Succinyl-LL-2,6-diaminoheptanedioate + H2O <=> Succinate + LL-2,6-Diaminoheptanedioate (R02734, EC 3.5.1.18). Catalysed by succinyl-diaminopimelate desuccinylase: LVO79_12645, dapE (LVO79_15930).
8) LL-2,6-Diaminoheptanedioate <=> meso-2,6-Diaminoheptanedioate (R02735, EC 5.1.1.7). Catalysed by diaminopimelate epimerase: dapF (LVO79_13025).
9) meso-2,6-Diaminoheptanedioate => L-Lysine. meso-2,6-Diaminoheptanedioate <=> L-Lysine + CO2 (R00451, EC 4.1.1.20). Catalysed by diaminopimelate decarboxylase: lysA (LVO79_17590).

## Shikimate pathway, phosphoenolpyruvate + erythrose-4P => chorismate (module M00022, complete in this genome)
1) Phosphoenolpyruvate + D-Erythrose 4-phosphate => 2-Dehydro-3-deoxy-D-arabino-heptonate 7-phosphate. Phosphoenolpyruvate + D-Erythrose 4-phosphate + H2O <=> 2-Dehydro-3-deoxy-D-arabino-heptonate 7-phosphate + Orthophosphate (R01826, EC 2.5.1.54). Catalysed by 3-deoxy-7-phosphoheptulonate synthase: LVO79_07375.
2) 2-Dehydro-3-deoxy-D-arabino-heptonate 7-phosphate => 3-Dehydroquinate. 2-Dehydro-3-deoxy-D-arabino-heptonate 7-phosphate <=> 3-Dehydroquinate + Orthophosphate (R03083, EC 4.2.3.4). Catalysed by 3-dehydroquinate synthase: aroB (LVO79_08980), LVO79_19650.
3) 3-Dehydroquinate => 3-Dehydroshikimate. 3-Dehydroquinate <=> 3-Dehydroshikimate + H2O (R03084, EC 4.2.1.10). Catalysed by 3-dehydroquinate dehydratase II: aroQ (LVO79_02065), LVO79_19725.
4) 3-Dehydroshikimate => Shikimate. Shikimate + NADP+ <=> 3-Dehydroshikimate + NADPH + H+ (R02413, EC 1.1.1.25). Catalysed by shikimate dehydrogenase: LVO79_16990.
5) Shikimate => Shikimate 3-phosphate. ATP + Shikimate <=> ADP + Shikimate 3-phosphate (R02412, EC 2.7.1.71). Catalysed by shikimate kinase: LVO79_08985.
6) Shikimate 3-phosphate => 5-O-(1-Carboxyvinyl)-3-phosphoshikimate. Phosphoenolpyruvate + Shikimate 3-phosphate <=> Orthophosphate + 5-O-(1-Carboxyvinyl)-3-phosphoshikimate (R03460, EC 2.5.1.19). Catalysed by 3-phosphoshikimate 1-carboxyvinyltransferase: aroA (LVO79_01495).
7) 5-O-(1-Carboxyvinyl)-3-phosphoshikimate => Chorismate. 5-O-(1-Carboxyvinyl)-3-phosphoshikimate <=> Chorismate + Orthophosphate (R01714, EC 4.2.3.5). Catalysed by chorismate synthase: aroC (LVO79_01910).

## Tryptophan biosynthesis, chorismate => tryptophan (module M00023, complete in this genome)
1) Chorismate => Anthranilate. Chorismate + Ammonia <=> Anthranilate + Pyruvate + H2O (R00985, EC 4.1.3.27). Catalysed by anthranilate synthase component I: trpE (LVO79_08660); anthranilate synthase component II: LVO79_06735. Alternatively: Chorismate + L-Glutamine <=> Anthranilate + Pyruvate + L-Glutamate (R00986, EC 4.1.3.27). Catalysed by anthranilate synthase component I: trpE; anthranilate synthase component II: LVO79_06735.
2) Anthranilate => N-(5-Phospho-D-ribosyl)anthranilate. N-(5-Phospho-D-ribosyl)anthranilate + Diphosphate <=> Anthranilate + 5-Phospho-alpha-D-ribose 1-diphosphate (R01073, EC 2.4.2.18). Catalysed by anthranilate phosphoribosyltransferase: trpD (LVO79_06730).
3) N-(5-Phospho-D-ribosyl)anthranilate <=> 1-(2-Carboxyphenylamino)-1-deoxy-D-ribulose 5-phosphate (R03509, EC 5.3.1.24). Catalysed by phosphoribosylanthranilate isomerase: LVO79_01535.
4) 1-(2-Carboxyphenylamino)-1-deoxy-D-ribulose 5-phosphate => Indoleglycerol phosphate. 1-(2-Carboxyphenylamino)-1-deoxy-D-ribulose 5-phosphate <=> Indoleglycerol phosphate + CO2 + H2O (R03508, EC 4.1.1.48). Catalysed by indole-3-glycerol phosphate synthase: trpC (LVO79_06720).
5) Indoleglycerol phosphate => L-Tryptophan. L-Serine + Indoleglycerol phosphate <=> L-Tryptophan + D-Glyceraldehyde 3-phosphate + H2O (R02722, EC 4.2.1.20). Catalysed by tryptophan synthase alpha chain: trpA (LVO79_11700); tryptophan synthase beta chain: trpB (LVO79_11750).

## Ornithine biosynthesis, glutamate => ornithine (module M00028, complete in this genome)
1) L-Glutamate => N-Acetyl-L-glutamate. Acetyl-CoA + L-Glutamate <=> CoA + N-Acetyl-L-glutamate (R00259, EC 2.3.1.1). Catalysed by glutamate N-acetyltransferase / amino-acid N-acetyltransferase: argJ (LVO79_17820).
2) N-Acetyl-L-glutamate => N-Acetyl-L-glutamate 5-phosphate. ATP + N-Acetyl-L-glutamate <=> ADP + N-Acetyl-L-glutamate 5-phosphate (R02649, EC 2.7.2.8). Catalysed by acetylglutamate kinase: argB (LVO79_14645).
3) N-Acetyl-L-glutamate 5-phosphate => N-Acetyl-L-glutamate 5-semialdehyde. N-Acetyl-L-glutamate 5-semialdehyde + Orthophosphate + NADP+ <=> N-Acetyl-L-glutamate 5-phosphate + NADPH + H+ (R03443, EC 1.2.1.38). Catalysed by N-acetyl-gamma-glutamyl-phosphate reductase: argC (LVO79_10885).
4) N-Acetyl-L-glutamate 5-semialdehyde => N-Acetylornithine. N-Acetylornithine + 2-Oxoglutarate <=> N-Acetyl-L-glutamate 5-semialdehyde + L-Glutamate (R02283, EC 2.6.1.11). Catalysed by acetylornithine/N-succinyldiaminopimelate aminotransferase: LVO79_02690.
5) N-Acetylornithine => L-Ornithine. N-Acetylornithine + H2O <=> Acetate + L-Ornithine (R00669, EC 3.5.1.16). Catalysed by acetylornithine deacetylase: argE (LVO79_04830), argE (LVO79_14975), argE (LVO79_19670). Alternatively: N-Acetylornithine + L-Glutamate <=> L-Ornithine + N-Acetyl-L-glutamate (R02282, EC 2.3.1.35). Catalysed by glutamate N-acetyltransferase / amino-acid N-acetyltransferase: argJ.

## Glycolysis, core module involving three-carbon compounds (module M00002, complete in this genome)
1) Glycerone phosphate <=> D-Glyceraldehyde 3-phosphate. D-Glyceraldehyde 3-phosphate <=> Glycerone phosphate (R01015, EC 5.3.1.1). Catalysed by triosephosphate isomerase (TIM): tpiA (LVO79_05240).
2) D-Glyceraldehyde 3-phosphate <=> 3-Phospho-D-glyceroyl phosphate. D-Glyceraldehyde 3-phosphate + Orthophosphate + NAD+ <=> 3-Phospho-D-glyceroyl phosphate + NADH + H+ (R01061, EC 1.2.1.12). Catalysed by glyceraldehyde 3-phosphate dehydrogenase (phosphorylating): gap (LVO79_06495), gap (LVO79_08430), LVO79_12090.
3) 3-Phospho-D-glyceroyl phosphate <=> 3-Phospho-D-glycerate. ATP + 3-Phospho-D-glycerate <=> ADP + 3-Phospho-D-glyceroyl phosphate (R01512, EC 2.7.2.3). Catalysed by phosphoglycerate kinase: LVO79_04015.
4) 3-Phospho-D-glycerate <=> 2-Phospho-D-glycerate. 2-Phospho-D-glycerate <=> 3-Phospho-D-glycerate (R01518, EC 5.4.2.12). Catalysed by 2,3-bisphosphoglycerate-independent phosphoglycerate mutase: gpmI (LVO79_15960).
5) 2-Phospho-D-glycerate <=> Phosphoenolpyruvate. 2-Phospho-D-glycerate <=> Phosphoenolpyruvate + H2O (R00658, EC 4.2.1.11). Catalysed by enolase 1/2/3: eno (LVO79_10865).
6) Phosphoenolpyruvate => Pyruvate. ATP + Pyruvate <=> ADP + Phosphoenolpyruvate (R00200, EC 2.7.1.40). Catalysed by pyruvate kinase: pyk (LVO79_03540).

## Pentose phosphate pathway, non-oxidative phase, fructose-6P => ribose-5P (module M00007, complete in this genome)
1) D-Fructose 6-phosphate + D-Glyceraldehyde 3-phosphate <=> D-Erythrose 4-phosphate + D-Xylulose 5-phosphate (R01067, EC 2.2.1.1). Catalysed by transketolase: tkt (LVO79_08405).
2) D-Erythrose 4-phosphate + D-Fructose 6-phosphate <=> Sedoheptulose 7-phosphate + D-Glyceraldehyde 3-phosphate. Sedoheptulose 7-phosphate + D-Glyceraldehyde 3-phosphate <=> D-Erythrose 4-phosphate + D-Fructose 6-phosphate (R08575, EC 2.2.1.2). Catalysed by transaldolase: fsa (LVO79_01915).
3) Sedoheptulose 7-phosphate + D-Glyceraldehyde 3-phosphate <=> D-Ribose 5-phosphate + D-Xylulose 5-phosphate (R01641, EC 2.2.1.1). Catalysed by transketolase: tkt.
4) D-Xylulose 5-phosphate <=> D-Ribulose 5-phosphate. D-Ribulose 5-phosphate <=> D-Xylulose 5-phosphate (R01529, EC 5.1.3.1). Catalysed by ribulose-phosphate 3-epimerase: rpe (LVO79_13640).
5) D-Ribulose 5-phosphate <=> D-Ribose 5-phosphate. D-Ribose 5-phosphate <=> D-Ribulose 5-phosphate (R01056, EC 5.3.1.6). Catalysed by ribose 5-phosphate isomerase A: rpiA (LVO79_11860); ribose 5-phosphate isomerase B: rpiB (LVO79_15595).

## Serine biosynthesis, glycerate-3P => serine (module M00020, complete in this genome)
1) 3-Phospho-D-glycerate <=> 3-Phosphonooxypyruvate. 3-Phospho-D-glycerate + NAD+ <=> 3-Phosphonooxypyruvate + NADH + H+ (R01513, EC 1.1.1.95). Catalysed by D-3-phosphoglycerate dehydrogenase / 2-oxoglutarate reductase: LVO79_02490, serA (LVO79_14495), LVO79_19390, LVO79_20400.
2) 3-Phosphonooxypyruvate <=> O-Phospho-L-serine. O-Phospho-L-serine + 2-Oxoglutarate <=> 3-Phosphonooxypyruvate + L-Glutamate (R04173, EC 2.6.1.52). Catalysed by phosphoserine aminotransferase: LVO79_14500.
3) O-Phospho-L-serine => L-Serine. O-Phospho-L-serine + H2O <=> L-Serine + Orthophosphate (R00582, EC 3.1.3.3). Catalysed by phosphoserine phosphatase: serB (LVO79_14505).

## Phenylalanine biosynthesis, chorismate => phenylpyruvate => phenylalanine (module M00024, complete in this genome)
1) Chorismate <=> Prephenate (R01715, EC 5.4.99.5). Catalysed by chorismate mutase: LVO79_00610.
2) Prephenate => Phenylpyruvate. Prephenate <=> Phenylpyruvate + H2O + CO2 (R01373, EC 4.2.1.51). Catalysed by prephenate dehydratase: LVO79_14150.
3) Phenylpyruvate => L-Phenylalanine. L-Phenylalanine + 2-Oxoglutarate <=> Phenylpyruvate + L-Glutamate (R00694, EC 2.6.1.1, 2.6.1.57, 2.6.1.9). Catalysed by aspartate aminotransferase: LVO79_12680; histidinol-phosphate aminotransferase: LVO79_10395, hisC (LVO79_17480); aromatic-amino-acid transaminase: LVO79_00650.

## Tyrosine biosynthesis, chorismate => arogenate => tyrosine (module M00040, complete in this genome)
1) Chorismate => Prephenate. Reaction R01715 (LVO79_00610), as in step 1 of module M00024.
2) Prephenate => L-Arogenate. Oxaloacetate + L-Arogenate <=> L-Aspartate + Prephenate (R01731, EC 2.6.1.57). Catalysed by aromatic-amino-acid transaminase: LVO79_00650.
3) L-Arogenate => L-Tyrosine. L-Arogenate + NAD+ <=> L-Tyrosine + CO2 + NADH + H+ (R00732, EC 1.3.1.43). Catalysed by cyclohexadieny/prephenate dehydrogenase: LVO79_17485.

## Citrate cycle, first carbon oxidation, oxaloacetate => 2-oxoglutarate (module M00010, complete in this genome)
1) Oxaloacetate + Acetyl-CoA => Citrate. Citrate + CoA <=> Acetyl-CoA + H2O + Oxaloacetate (R00351, EC 2.3.3.1). Catalysed by citrate synthase: LVO79_10775.
2) Citrate => Isocitrate. Citrate <=> cis-Aconitate + H2O (R01325, EC 4.2.1.3). Catalysed by aconitate hydratase A / 2-methylisocitrate dehydratase: acnA (LVO79_07450). Then: Isocitrate <=> cis-Aconitate + H2O (R01900, EC 4.2.1.3). Catalysed by aconitate hydratase A / 2-methylisocitrate dehydratase: acnA. Alternatively: Citrate <=> Isocitrate (R01324, EC 4.2.1.3). Catalysed by aconitate hydratase A / 2-methylisocitrate dehydratase: acnA.
3) Isocitrate => 2-Oxoglutarate. Isocitrate + NADP+ <=> Oxalosuccinate + NADPH + H+ (R01899, EC 1.1.1.42). Catalysed by isocitrate dehydrogenase: LVO79_02625, LVO79_06525. Then: Oxalosuccinate <=> 2-Oxoglutarate + CO2 (R00268, EC 1.1.1.42). Catalysed by isocitrate dehydrogenase: LVO79_02625, LVO79_06525. Alternatively: Isocitrate + NADP+ <=> 2-Oxoglutarate + CO2 + NADPH + H+ (R00267, EC 1.1.1.42). Catalysed by isocitrate dehydrogenase: LVO79_02625, LVO79_06525.

## Proline biosynthesis, glutamate => proline (module M00015, complete in this genome)
1) L-Glutamate => L-Glutamyl 5-phosphate. ATP + L-Glutamate <=> ADP + L-Glutamyl 5-phosphate (R00239, EC 2.7.2.11). Catalysed by glutamate 5-kinase: proB (LVO79_10200).
2) L-Glutamyl 5-phosphate => L-Glutamate 5-semialdehyde. L-Glutamate 5-semialdehyde + Orthophosphate + NADP+ <=> L-Glutamyl 5-phosphate + NADPH + H+ (R03313, EC 1.2.1.41). Catalysed by glutamate-5-semialdehyde dehydrogenase: LVO79_10195.
3) L-Glutamate 5-semialdehyde => (S)-1-Pyrroline-5-carboxylate. L-Glutamate 5-semialdehyde <=> (S)-1-Pyrroline-5-carboxylate + H2O (R03314). Non-enzymatic.
4) (S)-1-Pyrroline-5-carboxylate => L-Proline. L-Proline + NADP+ <=> (S)-1-Pyrroline-5-carboxylate + NADPH + H+ (R01251, EC 1.5.1.2). Catalysed by pyrroline-5-carboxylate reductase: proC (LVO79_01980).

## Arginine biosynthesis, ornithine => arginine (module M00844, complete in this genome)
1) Carbamoyl phosphate + L-Ornithine => L-Citrulline. Carbamoyl phosphate + L-Ornithine <=> Orthophosphate + L-Citrulline (R01398, EC 2.1.3.3). Catalysed by ornithine carbamoyltransferase: argF (LVO79_02695).
2) L-Citrulline + L-Aspartate => N-(L-Arginino)succinate. ATP + L-Citrulline + L-Aspartate <=> AMP + Diphosphate + N-(L-Arginino)succinate (R01954, EC 6.3.4.5). Catalysed by argininosuccinate synthase: LVO79_15195.
3) N-(L-Arginino)succinate => L-Arginine + Fumarate. N-(L-Arginino)succinate <=> Fumarate + L-Arginine (R01086, EC 4.3.2.1). Catalysed by argininosuccinate lyase: argH (LVO79_17505).

## Cysteine biosynthesis, serine => cysteine (module M00021, complete in this genome)
1) L-Serine => O-Acetyl-L-serine. L-Serine + Acetyl-CoA <=> O-Acetyl-L-serine + CoA (R00586, EC 2.3.1.30). Catalysed by serine O-acetyltransferase: cysE (LVO79_11890).
2) O-Acetyl-L-serine + Hydrogen sulfide => L-Cysteine. O-Acetyl-L-serine + Hydrogen sulfide <=> L-Cysteine + Acetate (R00897, EC 2.5.1.47). Catalysed by cysteine synthase: LVO79_04385.

## Histidine biosynthesis, PRPP => histidine (module M00026, partly present)
1) 5-Phospho-alpha-D-ribose 1-diphosphate => 1-(5-Phospho-D-ribosyl)-ATP. 1-(5-Phospho-D-ribosyl)-ATP + Diphosphate <=> ATP + 5-Phospho-alpha-D-ribose 1-diphosphate (R01071, EC 2.4.2.17). Catalysed by ATP phosphoribosyltransferase: hisG (LVO79_12415); ATP phosphoribosyltransferase regulatory subunit: LVO79_12420.
2) 1-(5-Phospho-D-ribosyl)-ATP => Phosphoribosyl-AMP. 1-(5-Phospho-D-ribosyl)-ATP + H2O <=> Phosphoribosyl-AMP + Diphosphate (R04035, EC 3.6.1.31). Catalysed by phosphoribosyl-ATP pyrophosphohydrolase: LVO79_12250.
3) Phosphoribosyl-AMP => 5-(5-Phospho-D-ribosylaminoformimino)-1-(5-phosphoribosyl)-imidazole-4-carboxamide. Phosphoribosyl-AMP + H2O <=> 5-(5-Phospho-D-ribosylaminoformimino)-1-(5-phosphoribosyl)-imidazole-4-carboxamide (R04037, EC 3.5.4.19). Catalysed by phosphoribosyl-AMP cyclohydrolase: hisI (LVO79_10935).
4) 5-(5-Phospho-D-ribosylaminoformimino)-1-(5-phosphoribosyl)-imidazole-4-carboxamide <=> N-(5'-Phospho-D-1'-ribulosylformimino)-5-amino-1-(5''-phospho-D-ribosyl)-4-imidazolecarboxamide (R04640, EC 5.3.1.16). Catalysed by phosphoribosylformimino-5-aminoimidazole carboxamide ribotide isomerase: hisA (LVO79_12235).
5) N-(5'-Phospho-D-1'-ribulosylformimino)-5-amino-1-(5''-phospho-D-ribosyl)-4-imidazolecarboxamide => D-erythro-1-(Imidazol-4-yl)glycerol 3-phosphate. N-(5'-Phospho-D-1'-ribulosylformimino)-5-amino-1-(5''-phospho-D-ribosyl)-4-imidazolecarboxamide + L-Glutamine <=> D-erythro-1-(Imidazol-4-yl)glycerol 3-phosphate + 1-(5'-Phosphoribosyl)-5-amino-4-imidazolecarboxamide + L-Glutamate (R04558, EC 4.3.2.10). Catalysed by imidazole glycerol-phosphate synthase subunit HisF: hisF (LVO79_12245); imidazole glycerol-phosphate synthase subunit HisH: hisH (LVO79_12220).
6) D-erythro-1-(Imidazol-4-yl)glycerol 3-phosphate => 3-(Imidazol-4-yl)-2-oxopropyl phosphate. D-erythro-1-(Imidazol-4-yl)glycerol 3-phosphate <=> 3-(Imidazol-4-yl)-2-oxopropyl phosphate + H2O (R03457, EC 4.2.1.19). Catalysed by imidazoleglycerol-phosphate dehydratase: hisB (LVO79_12215).
7) 3-(Imidazol-4-yl)-2-oxopropyl phosphate => L-Histidinol phosphate. L-Histidinol phosphate + 2-Oxoglutarate <=> 3-(Imidazol-4-yl)-2-oxopropyl phosphate + L-Glutamate (R03243, EC 2.6.1.9). Catalysed by histidinol-phosphate aminotransferase: LVO79_10395, hisC.
8) L-Histidinol phosphate => L-Histidinol. Reaction R03013. No gene is listed for this step.
9) L-Histidinol => L-Histidinal. L-Histidinol + NAD+ <=> L-Histidinal + NADH + H+ (R03012, EC 1.1.1.23). Catalysed by histidinol dehydrogenase: hisD (LVO79_03010).
10) L-Histidinal => L-Histidine. L-Histidinal + H2O + NAD+ <=> L-Histidine + NADH + H+ (R01163, EC 1.1.1.23). Catalysed by histidinol dehydrogenase: hisD.

## Methionine biosynthesis, aspartate => homoserine => methionine (module M00017, partly present)
1) L-Aspartate => 4-Phospho-L-aspartate. Reaction R00480 (LVO79_02960, LVO79_13455), as in step 1 of module M00016.
2) 4-Phospho-L-aspartate => L-Aspartate 4-semialdehyde. Reaction R02291 (LVO79_15880), as in step 2 of module M00016.
3) L-Aspartate 4-semialdehyde => L-Homoserine. L-Homoserine + NAD+ <=> L-Aspartate 4-semialdehyde + NADH + H+ (R01773, EC 1.1.1.3). Catalysed by homoserine dehydrogenase: LVO79_05470. Alternatively: L-Homoserine + NADP+ <=> L-Aspartate 4-semialdehyde + NADPH + H+ (R01775, EC 1.1.1.3). Catalysed by homoserine dehydrogenase: LVO79_05470.
4) L-Homoserine => O-Succinyl-L-homoserine. Succinyl-CoA + L-Homoserine <=> CoA + O-Succinyl-L-homoserine (R01777, EC 2.3.1.46). Catalysed by homoserine O-succinyltransferase/O-acetyltransferase: metA (LVO79_06375).
5) O-Succinyl-L-homoserine => L-Cystathionine. O-Succinyl-L-homoserine + L-Cysteine <=> L-Cystathionine + Succinate (R03260, EC 2.5.1.48). Catalysed by cystathionine gamma-synthase: LVO79_08145.
6) From the product of step 3: L-Homoserine => O-Phospho-L-homoserine. Reaction R01771. No gene is listed for this step.
7) O-Phospho-L-homoserine => L-Cystathionine. Reaction R13363. No gene is listed for this step.
8) L-Cystathionine => L-Homocysteine. L-Cystathionine + H2O <=> L-Homocysteine + Ammonia + Pyruvate (R01286, EC 4.4.1.13). Catalysed by cysteine-S-conjugate beta-lyase: LVO79_17755.
9) L-Homocysteine => L-Methionine. Reaction R00946 or R04405. No gene is listed for this step.

## Tyrosine biosynthesis, chorismate => HPP => tyrosine (module M00025, partly present)
1) Chorismate => Prephenate. Reaction R01715 (LVO79_00610), as in step 1 of module M00024.
2) Prephenate => 3-(4-Hydroxyphenyl)pyruvate. Prephenate + NAD+ <=> 3-(4-Hydroxyphenyl)pyruvate + CO2 + NADH + H+ (R01728, EC 1.3.1.12). Catalysed by cyclohexadieny/prephenate dehydrogenase: LVO79_17485.
3) 3-(4-Hydroxyphenyl)pyruvate => L-Tyrosine. L-Tyrosine + 2-Oxoglutarate <=> 3-(4-Hydroxyphenyl)pyruvate + L-Glutamate (R00734, EC 2.6.1.1, 2.6.1.57, 2.6.1.9). Catalysed by aspartate aminotransferase: LVO79_12680; histidinol-phosphate aminotransferase: LVO79_10395, hisC; aromatic-amino-acid transaminase: LVO79_00650.

## Isoleucine biosynthesis, pyruvate => 2-oxobutanoate (module M00535, partly present)
1) Pyruvate => (R)-2-Methylmalate. Reaction R07399. No gene is listed for this step.
2) (R)-2-Methylmalate => 2-Methylmaleate. (R)-2-Methylmalate <=> 2-Methylmaleate + H2O (R03896, EC 4.2.1.35). Catalysed by 3-isopropylmalate/(R)-2-methylmalate dehydratase large subunit: leuC (LVO79_05510), leuC (LVO79_15650); 3-isopropylmalate/(R)-2-methylmalate dehydratase small subunit: leuD (LVO79_05515), leuD (LVO79_15645).
3) 2-Methylmaleate => D-erythro-3-Methylmalate. 2-Methylmaleate + H2O <=> D-erythro-3-Methylmalate (R03898, EC 4.2.1.35). Catalysed by 3-isopropylmalate/(R)-2-methylmalate dehydratase large subunit: leuC; 3-isopropylmalate/(R)-2-methylmalate dehydratase small subunit: leuD.
4) D-erythro-3-Methylmalate => 2-Oxobutanoate. 2-Oxobutanoate + CO2 + NADH + H+ <=> D-erythro-3-Methylmalate + NAD+ (R00994, EC 1.1.1.85). Catalysed by 3-isopropylmalate dehydrogenase: leuB (LVO79_15630), LVO79_19345.

## Further reactions
- N-Acetyl-L-citrulline => L-Citrulline. N-Acetyl-L-citrulline + H2O <=> Acetate + L-Citrulline (R09107, EC 3.5.1.16). Catalysed by acetylornithine deacetylase: argE.
- L-Threonine => 2-Oxobutanoate. L-Threonine <=> 2-Oxobutanoate + Ammonia (R00996, EC 4.3.1.19). Catalysed by threonine dehydratase: LVO79_03710, eutB (LVO79_15110), ilvA (LVO79_15200).
- L-Methionine => S-Adenosyl-L-methionine. Orthophosphate + Diphosphate + S-Adenosyl-L-methionine <=> ATP + L-Methionine + H2O (R00177, EC 2.5.1.6). Catalysed by S-adenosylmethionine synthetase: metK (LVO79_02280).
- L-Arginine => L-Ornithine + Urea. L-Arginine + H2O <=> L-Ornithine + Urea (R00551, EC 3.5.3.1). Catalysed by arginase: rocF (LVO79_09750).
- O-Phospho-L-homoserine => L-Threonine. O-Phospho-L-homoserine + H2O <=> L-Threonine + Orthophosphate (R01466, EC 4.2.3.1). Catalysed by threonine synthase: thrC (LVO79_12325).
- D-Fructose 1,6-bisphosphate <=> D-Glyceraldehyde 3-phosphate. D-Fructose 1,6-bisphosphate <=> Glycerone phosphate + D-Glyceraldehyde 3-phosphate (R01068, EC 4.1.2.13). Catalysed by fructose-bisphosphate aldolase, class I: LVO79_10000.
- L-Arogenate => L-Phenylalanine. L-Arogenate <=> L-Phenylalanine + H2O + CO2 (R00691, EC 4.2.1.51). Catalysed by prephenate dehydratase: LVO79_14150.
- D-Ribose 5-phosphate => 5-Phospho-alpha-D-ribose 1-diphosphate. ATP + D-Ribose 5-phosphate <=> AMP + 5-Phospho-alpha-D-ribose 1-diphosphate (R01049, EC 2.7.6.1). Catalysed by ribose-phosphate pyrophosphokinase: LVO79_12570.
- L-Aspartate 4-semialdehyde => L-2,4-Diaminobutanoate. L-Glutamate + L-Aspartate 4-semialdehyde <=> 2-Oxoglutarate + L-2,4-Diaminobutanoate (R06977, EC 2.6.1.76). Catalysed by diaminobutyrate-2-oxoglutarate transaminase: ectB (LVO79_13445).
- Pyruvate => Oxaloacetate. ATP + Pyruvate + HCO3- <=> ADP + Orthophosphate + Oxaloacetate (R00344, EC 6.4.1.1). Catalysed by pyruvate carboxylase: pyc (LVO79_12190).
- 3-Methyl-2-oxobutanoic acid => alpha-Isopropylmalate. alpha-Isopropylmalate + CoA <=> Acetyl-CoA + 3-Methyl-2-oxobutanoic acid + H2O (R01213, EC 2.3.3.13). Catalysed by 2-isopropylmalate synthase: LVO79_02685, cimA (LVO79_06835).
- alpha-Isopropylmalate => (2R,3S)-3-Isopropylmalate. (2R,3S)-3-Isopropylmalate <=> alpha-Isopropylmalate (R10170, EC 4.2.1.33). Catalysed by 3-isopropylmalate/(R)-2-methylmalate dehydratase large subunit: leuC; 3-isopropylmalate/(R)-2-methylmalate dehydratase small subunit: leuD.
- (2R,3S)-3-Isopropylmalate => 4-Methyl-2-oxopentanoate. (2R,3S)-3-Isopropylmalate + NAD+ <=> 4-Methyl-2-oxopentanoate + CO2 + NADH + H+ (R10052, EC 1.1.1.85). Catalysed by 3-isopropylmalate dehydrogenase: leuB, LVO79_19345.
- L-Aspartate <=> Oxaloacetate. L-Aspartate + 2-Oxoglutarate <=> Oxaloacetate + L-Glutamate (R00355, EC 2.6.1.1). Catalysed by aspartate aminotransferase: LVO79_12680.
- L-Glutamate => L-Glutamine. ATP + L-Glutamate + Ammonia <=> ADP + Orthophosphate + L-Glutamine (R00253, EC 6.3.1.2). Catalysed by glutamine synthetase: LVO79_03525, glnA (LVO79_07510), LVO79_13765, LVO79_13775.
- L-Glutamine => L-Glutamate. 2 L-Glutamate + NADP+ <=> L-Glutamine + 2-Oxoglutarate + NADPH + H+ (R00114, EC 1.4.1.13). Catalysed by glutamate synthase (NADPH) large chain: gltB (LVO79_00710); glutamate synthase (NADPH) small chain: LVO79_00700.
- L-Threonine <=> Glycine. L-Threonine <=> Glycine + Acetaldehyde (R00751, EC 4.1.2.48). Catalysed by threonine aldolase: LVO79_14240.
- L-Serine => Pyruvate. L-Serine <=> Pyruvate + Ammonia (R00220, EC 4.3.1.17, 4.3.1.19). Catalysed by L-serine dehydratase: LVO79_11865; threonine dehydratase: LVO79_03710, eutB, ilvA.
- (S)-1-Pyrroline-5-carboxylate => L-Proline. L-Proline + NAD+ <=> (S)-1-Pyrroline-5-carboxylate + NADH + H+ (R01248, EC 1.5.1.2). Catalysed by pyrroline-5-carboxylate reductase: proC.
- O-Phospho-L-serine => L-Cysteine. O-Phospho-L-serine + Hydrogen sulfide <=> L-Cysteine + Orthophosphate (R07274, EC 2.5.1.47). Catalysed by cysteine synthase: LVO79_04385.
- L-Histidinol => L-Histidine. L-Histidinol + 2 NAD+ + H2O <=> L-Histidine + 2 NADH + 2 H+ (R01158, EC 1.1.1.23). Catalysed by histidinol dehydrogenase: hisD.
- L-Leucine <=> 4-Methyl-2-oxopentanoate. L-Leucine + 2-Oxoglutarate <=> 4-Methyl-2-oxopentanoate + L-Glutamate (R01090, EC 2.6.1.42). Catalysed by branched-chain amino acid aminotransferase: LVO79_12865, LVO79_14885, LVO79_15180.

## Modules complete in this genome
- Valine/isoleucine biosynthesis, pyruvate => valine / 2-oxobutanoate => isoleucine (M00019)
- Serine biosynthesis, glycerate-3P => serine (M00020)
- Cysteine biosynthesis, serine => cysteine (M00021)
- Shikimate pathway, phosphoenolpyruvate + erythrose-4P => chorismate (M00022)
- Tryptophan biosynthesis, chorismate => tryptophan (M00023)
- Phenylalanine biosynthesis, chorismate => phenylpyruvate => phenylalanine (M00024)
- Ornithine biosynthesis, glutamate => ornithine (M00028)
- Ectoine biosynthesis, aspartate => ectoine (M00033)
- Tyrosine biosynthesis, chorismate => arogenate => tyrosine (M00040)
- Citrate cycle, first carbon oxidation, oxaloacetate => 2-oxoglutarate (M00010)
- Glycolysis, core module involving three-carbon compounds (M00002)
- PRPP biosynthesis, ribose-5P => PRPP (M00005)
- Pentose phosphate pathway, non-oxidative phase, fructose-6P => ribose-5P (M00007)
- Proline biosynthesis, glutamate => proline (M00015)
- Lysine biosynthesis, succinyl-DAP pathway, aspartate => lysine (M00016)
- Isoleucine biosynthesis, threonine => 2-oxobutanoate => isoleucine (M00570)
- Leucine biosynthesis, 2-oxoisovalerate => 2-oxoisocaproate (M00432)
- Arginine biosynthesis, ornithine => arginine (M00844)
